Fatty acid oxidation in Homo sapiens (part 2 of 3)
Subsystem of blankName (MetNetComp/sbml2escher), a genome-scale metabolic model of Homo sapiens. It holds 441 reactions and 70 genes.

155. Fatty Acid Beta Oxidation (C16:5->C16:4), Mitochondrial (MAR05312)
   H+ + NADPH + 2,4,7,10,13-Hexadecapentaenoyl Coenzyme A → NADP+ + 3,7,10,13-Hexadecatetraenoyl Coenzyme A  (mitochondria)
   Genes: DECR1
   Evidence: PMID 7818482

156. Isomerization (C16:4), Mitochondrial (MAR05306)
   3,7,10,13-Hexadecatetraenoyl Coenzyme A → 2,7,10,13-Hexadecatetraenoyl Coenzyme A  (mitochondria)
   Genes: ECI1
   Evidence: PMID 15351645

157. Fatty Acid Beta Oxidation (C16:4->C14:3), Mitochondrial (MAR05242)
   CoA + H2O + NAD+ + 2,7,10,13-Hexadecatetraenoyl Coenzyme A → acetyl-CoA + H+ + NADH + 5,8,11-Tetradecatrienoyl Coenzyme A  (mitochondria)
   Genes: HADHA and HADHB
   Evidence: PMID 20195903, 20490924, 17143551

158. Beta Oxidation of Long Chain Fatty Acid (MAR00930), EC 4.2.1.74
   (7Z,10Z,13Z,16Z)-docosatetraenoyl-CoA + CoA + FAD + H2O + NAD+ → acetyl-CoA + arachidonyl-CoA + FADH2 + H+ + NADH  (mitochondria)
   Genes: ACADM or ACADS

159. Beta Oxidation of Long Chain Fatty Acid (MAR00916), EC 1.3.99.3
   arachidonyl-CoA + 9 CoA + 5 FAD + 9 H2O + 9 NAD+ → 10 acetyl-CoA + 5 FADH2 + 9 H+ + 9 NADH  (mitochondria)
   Genes: ACADM or ACADS
   Evidence: PMID 2565344, 3035565

160. Acyl Coenzyme A Oxidase (MAR03366), EC 1.3.3.6
   arachidonyl-CoA + O2 → 2-trans-cis,cis,cis,cis-4,8,11,14-eicosapentaenoyl-CoA + H2O2  (mitochondria)
   Genes: ACOX1
   Evidence: PMID 10407780, 7775433

161. Beta Oxidation of Long Chain Fatty Acid (MAR00970), EC 4.2.1.74
   (4Z,7Z,10Z,13Z,16Z,19Z)-docosahexaenoyl-CoA + CoA + H2O + NAD+ → (5Z,8Z,11Z,14Z,17Z)-eicosapentaenoyl-CoA + acetyl-CoA + H+ + NADH  (mitochondria)
   Genes: (ACADL and ECI1 and ECH1 and DECR1 and HADHA and HADHB) or (ACADL and ECI2 and ECH1 and DECR1 and HADHA and HADHB) or (ACAD9 and ECI1 and ECH1 and DECR1 and HADHA and HADHB) or (ACAD9 and ECI2 and ECH1 and DECR1 and HADHA and HADHB)
   Evidence: PMID 2565344, 3035565

162. Beta Oxidation of Fatty Acid (MAR00923), EC 4.2.1.74
   (5Z,8Z,11Z,14Z,17Z)-eicosapentaenoyl-CoA + CoA + H2O + NAD+ → (6Z,9Z,12Z,15Z)-octadecatetraenoyl-CoA + acetyl-CoA + H+ + NADH  (mitochondria)
   Genes: ACADM or ACADS

163. Beta Oxidation of Long Chain Fatty Acid (MAR00975), EC 4.2.1.74
   (15Z)-tetracosenoyl-CoA + 3 CoA + 3 FAD + 3 H2O + 3 NAD+ → 3 acetyl-CoA + 3 FADH2 + 3 H+ + 3 NADH + oleoyl-CoA  (peroxisome)
   Genes: (ACAA1 and HSD17B4 and ACOX1) or (ACAA1 and EHHADH and ACOX1)

164. Beta Oxidation of Long Chain Fatty Acid (MAR00977), EC 4.2.1.74
   (9Z,12Z,15Z,18Z)-tetracosatetraenoyl-CoA + CoA + FAD + H2O + NAD+ → acetyl-CoA + FADH2 + H+ + NADH + (7Z,10Z,13Z,16Z)-docosatetraenoyl-CoA  (peroxisome)
   Genes: (ACAA1 and HSD17B4 and ACOX1) or (ACAA1 and EHHADH and ACOX1)

165. Beta Oxidation of Long Chain Fatty Acid (MAR00978), EC 4.2.1.74
   (9Z,12Z,15Z,18Z,21Z)-tetracosapentaenoyl-CoA + CoA + FAD + H2O + NAD+ → acetyl-CoA + FADH2 + H+ + NADH + (7Z,10Z,13Z,16Z,19Z)-docosapentaenoyl-CoA  (peroxisome)
   Genes: (ACAA1 and HSD17B4 and ACOX1) or (ACAA1 and EHHADH and ACOX1)

166. Beta Oxidation of Long Chain Fatty Acid (MAR00982), EC 4.2.1.74
   (6Z,9Z,12Z,15Z,18Z)-tetracosapentaenoyl-CoA + CoA + FAD + H2O + NAD+ → (4Z,7Z,10Z,13Z,16Z)-docosapentaenoyl-CoA + acetyl-CoA + FADH2 + H+ + NADH  (peroxisome)
   Genes: (ACAA1 and HSD17B4 and ACOX1) or (ACAA1 and EHHADH and ACOX1)

167. Beta Oxidation of Long Chain Fatty Acid (MAR00968), EC 4.2.1.74
   (4Z,7Z,10Z,13Z,16Z)-docosapentaenoyl-CoA + CoA + FAD + H2O + NAD+ → acetyl-CoA + FADH2 + H+ + NADH + (5Z,8Z,11Z,14Z,17Z)-eicosapentaenoyl-CoA  (peroxisome)
   Genes: (ACAA1 and HSD17B4 and ACOX1) or (ACAA1 and EHHADH and ACOX1)

168. Beta Oxidation of Long Chain Fatty Acid (MAR00927), EC 4.2.1.74
   CoA + H2O + NAD+ + (5Z,8Z,11Z,14Z,17Z)-eicosapentaenoyl-CoA → acetyl-CoA + H+ + NADH + (6Z,9Z,12Z,15Z)-octadecatetraenoyl-CoA  (peroxisome)
   Genes: (ACAA1 and EHHADH and ACOX1) or (ACAA1 and HSD17B4 and ACOX1)

169. Beta Oxidation of Long Chain Fatty Acid (MAR00833), EC 4.2.1.74
   5 CoA + FAD + 5 H2O + 5 NAD+ + (6Z,9Z,12Z,15Z)-octadecatetraenoyl-CoA → 5 acetyl-CoA + FADH2 + 5 H+ + 5 NADH + octanoyl-CoA  (peroxisome)
   Genes: (ACAA1 and HSD17B4 and ACOX1) or (ACAA1 and EHHADH and ACOX1)

170. Fatty Acid Beta Oxidation (C18:4->C16:4), Peroxisomal (MAR05366)
   CoA + FAD + H2O + NAD+ + (6Z,9Z,12Z,15Z)-octadecatetraenoyl-CoA → acetyl-CoA + FADH2 + H+ + NADH + 4,7,10,13-Hexadecatetraenoyl Coenzyme A  (peroxisome)
   Genes: ACAA1 and EHHADH and HSD17B4 and ACOX1
   Evidence: PMID 20558530

171. Fatty Acid Beta Oxidation (C16:4->C16:5), Peroxisomal (MAR05300)
   FAD + 4,7,10,13-Hexadecatetraenoyl Coenzyme A → FADH2 + 2,4,7,10,13-Hexadecapentaenoyl Coenzyme A  (peroxisome)
   Genes: ACOX1
   Evidence: PMID 18536048, 17458872

172. Fatty Acid Beta Oxidation (C16:5->C16:4), Peroxisomal (MAR05321)
   H+ + NADPH + 2,4,7,10,13-Hexadecapentaenoyl Coenzyme A → NADP+ + 3,7,10,13-Hexadecatetraenoyl Coenzyme A  (peroxisome)
   Genes: DECR2
   Evidence: PMID 11514237

173. Isomerization (C16:4), Peroxisomal (MAR05309)
   3,7,10,13-Hexadecatetraenoyl Coenzyme A → 2,7,10,13-Hexadecatetraenoyl Coenzyme A  (peroxisome)
   Genes: EHHADH or ECI2
   Evidence: PMID 1495956, 2303409, 10419495, 3582650

174. Fatty Acid Beta Oxidation (C16:4->C14:3), Peroxisomal (MAR05256)
   CoA + H2O + NAD+ + 2,7,10,13-Hexadecatetraenoyl Coenzyme A → acetyl-CoA + H+ + NADH + 5,8,11-Tetradecatrienoyl Coenzyme A  (peroxisome)
   Genes: ACAA1 and EHHADH and HSD17B4
   Evidence: PMID 7876265, 20558530

175. Fatty Acid Beta Oxidation (C14:3->C12:3), Peroxisomal (MAR05178)
   CoA + FAD + H2O + NAD+ + 5,8,11-Tetradecatrienoyl Coenzyme A → acetyl-CoA + FADH2 + H+ + NADH + 3,6,9-Dodecatrienoyl Coenzyme A  (peroxisome)
   Genes: ACAA1 and EHHADH and HSD17B4 and ACOX1
   Evidence: PMID 20558530

176. Isomerization (C12:3), Peroxisomal (MAR05093)
   3,6,9-Dodecatrienoyl Coenzyme A → 2,6,9-Dodecatrienoyl Coenzyme A  (peroxisome)
   Genes: EHHADH or ECI2
   Evidence: PMID 1495956, 2303409, 10419495, 3582650

177. Fatty Acid Beta Oxidation (C12:3->C10:2), Peroxisomal (MAR05086)
   CoA + H2O + NAD+ + 2,6,9-Dodecatrienoyl Coenzyme A → acetyl-CoA + H+ + NADH + 4,7-Decadienoyl Coenzyme A  (peroxisome)
   Genes: ACAA1 and EHHADH and HSD17B4
   Evidence: PMID 20558530, 20064629

178. Fatty Acid Beta Oxidation (C10:2->C10:3), Peroxisomal (MAR04981)
   FAD + 4,7-Decadienoyl Coenzyme A → FADH2 + 2,4,7-Decatrienoyl Coenzyme A  (peroxisome)
   Genes: ACOX1
   Evidence: PMID 18536048, 17458872

179. Fatty Acid Beta Oxidation (C10:3->C10:2), Peroxisomal (MAR05017)
   H+ + NADPH + 2,4,7-Decatrienoyl Coenzyme A → NADP+ + 3,7-Decadienoyl Coenzyme A  (peroxisome)
   Genes: DECR2
   Evidence: PMID 11514237

180. Isomerization (C10:2), Peroxisomal (MAR04991)
   3,7-Decadienoyl Coenzyme A → 2,7-Decadienoyl Coenzyme A  (peroxisome)
   Genes: EHHADH or ECI2
   Evidence: PMID 1495956, 2303409, 10419495, 3582650

181. Fatty Acid Beta Oxidation (C10:2->C8:1), Peroxisomal (MAR04987)
   CoA + H2O + NAD+ + 2,7-Decadienoyl Coenzyme A → acetyl-CoA + H+ + NADH + 5-Octenoyl Coenzyme A  (peroxisome)
   Genes: ACAA1 and EHHADH and HSD17B4
   Evidence: PMID 20558530

182. Fatty Acid Beta Oxidation (C8:1->C6:1), Peroxisomal (MAR06322)
   CoA + FAD + H2O + NAD+ + 5-Octenoyl Coenzyme A → acetyl-CoA + FADH2 + H+ + NADH + 3-Hexenoyl Coenzyme A  (peroxisome)
   Genes: ACAA1 and EHHADH and HSD17B4 and ACOX1
   Evidence: PMID 20558530

183. Isomerization (C6:1), Peroxisomal (MAR06282)
   3-Hexenoyl Coenzyme A → (2E)-hexenoyl-CoA  (peroxisome)
   Genes: EHHADH or ECI2
   Evidence: PMID 1495956, 2303409, 10419495, 3582650

184. Fatty Acid Beta Oxidation (C6:1->C4:0), Peroxisomal (MAR06280)
   (2E)-hexenoyl-CoA + CoA + H2O + NAD+ → acetyl-CoA + butyryl-CoA + H+ + NADH  (peroxisome)
   Genes: ACAA1 and EHHADH and HSD17B4
   Evidence: PMID 20064629

185. Fatty Acid Beta Oxidation (C22:5->C22:6), Peroxisomal (MAR05382)
   (4Z,7Z,10Z,13Z,16Z)-docosapentaenoyl-CoA + FAD → FADH2 + 2,4,7,10,13,16-Docosahexenoyl Coenzyme A  (peroxisome)
   Genes: ACOX1
   Evidence: PMID 18536048, 17458872

186. Fatty Acid Beta Oxidation (C22:6->C22:5), Peroxisomal (MAR05405)
   H+ + NADPH + 2,4,7,10,13,16-Docosahexenoyl Coenzyme A → NADP+ + 3,7,10,13,16-Docosapentenoyl Coenzyme A  (peroxisome)
   Genes: DECR2
   Evidence: PMID 11514237

187. Isomerization (C22:5), Peroxisomal (MAR05402)
   3,7,10,13,16-Docosapentenoyl Coenzyme A → 2,7,10,13,16-Docosapentenoyl Coenzyme A  (peroxisome)
   Genes: EHHADH or ECI2
   Evidence: PMID 1495956, 2303409, 10419495, 3582650

188. Fatty Acid Beta Oxidation (C22:5->C20:4), Peroxisomal (MAR05379)
   CoA + H2O + NAD+ + 2,7,10,13,16-Docosapentenoyl Coenzyme A → acetyl-CoA + H+ + NADH + 5,8,11,14-Eicosatetraenoyl Coenzyme A  (peroxisome)
   Genes: ACAA1 and EHHADH and HSD17B4
   Evidence: PMID 20064629

189. Fatty Acid Beta Oxidation (C20:4->C20:5), Peroxisomal (MAR05374)
   FAD + 5,8,11,14-Eicosatetraenoyl Coenzyme A → FADH2 + 2,5,8,11,14-Eicosapentaenoyl Coenzyme A  (peroxisome)
   Genes: ACOX1
   Evidence: PMID 18536048, 17458872

190. Fatty Acid Beta Oxidation (C20:5->C18:4), Peroxisomal (MAR05375)
   CoA + H2O + NAD+ + 2,5,8,11,14-Eicosapentaenoyl Coenzyme A → acetyl-CoA + H+ + NADH + 3,6,9,12-Octadecatetraenoyl Coenzyme A  (peroxisome)
   Genes: ACAA1 and EHHADH and HSD17B4
   Evidence: PMID 20064629

191. Isomerization (C18:4), Peroxisomal (MAR05368)
   3,6,9,12-Octadecatetraenoyl Coenzyme A → 2,6,9,12-Octadecatetraenoyl Coenzyme A  (peroxisome)
   Genes: EHHADH or ECI2
   Evidence: PMID 1495956, 2303409, 10419495, 3582650

192. Fatty Acid Beta Oxidation (C18:4->C16:3), Peroxisomal (MAR05364)
   CoA + H2O + NAD+ + 2,6,9,12-Octadecatetraenoyl Coenzyme A → acetyl-CoA + H+ + NADH + 4,7,10-Hexadecatrienoyl Coenzyme A  (peroxisome)
   Genes: ACAA1 and EHHADH and HSD17B4
   Evidence: PMID 20064629

193. Fatty Acid Beta Oxidation (C16:3->C16:4), Peroxisomal (MAR05196)
   FAD + 4,7,10-Hexadecatrienoyl Coenzyme A → FADH2 + 2,4,7,10-Hexadecatetraenoyl Coenzyme A  (peroxisome)
   Genes: ACOX1
   Evidence: PMID 18536048, 17458872

194. Fatty Acid Beta Oxidation (C16:4->C16:3), Peroxisomal (MAR05293)
   H+ + NADPH + 2,4,7,10-Hexadecatetraenoyl Coenzyme A → NADP+ + 3,7,10-Hexadecatrienoyl Coenzyme A  (peroxisome)
   Genes: DECR2
   Evidence: PMID 11514237

195. Isomerization (C16:3), Peroxisomal (MAR05235)
   3,7,10-Hexadecatrienoyl Coenzyme A → 2,7,10-Hexadecatrienoyl Coenzyme A  (peroxisome)
   Genes: EHHADH or ECI2
   Evidence: PMID 1495956, 2303409, 10419495, 3582650

196. Fatty Acid Beta Oxidation (C16:3->C14:2), Peroxisomal (MAR05193)
   CoA + H2O + NAD+ + 2,7,10-Hexadecatrienoyl Coenzyme A → acetyl-CoA + H+ + NADH + 5,8-Tetradecadienoyl Coenzyme A  (peroxisome)
   Genes: ACAA1 and EHHADH and HSD17B4
   Evidence: PMID 20558530

197. Fatty Acid Beta Oxidation (C14:2->C12:2), Peroxisomal (MAR05175)
   CoA + FAD + H2O + NAD+ + 5,8-Tetradecadienoyl Coenzyme A → acetyl-CoA + FADH2 + H+ + NADH + 3,6-Dodecadienoyl Coenzyme A  (peroxisome)
   Genes: ACAA1 and EHHADH and HSD17B4 and ACOX1
   Evidence: PMID 20558530

198. Isomerization (C12:2), Peroxisomal (MAR05081)
   3,6-Dodecadienoyl Coenzyme A → 2,6-Dodecadienoyl Coenzyme A  (peroxisome)
   Genes: EHHADH or ECI2
   Evidence: PMID 1495956, 2303409, 10419495, 3582650

199. Fatty Acid Beta Oxidation (C12:2->C10:1), Peroxisomal (MAR06483)
   CoA + H2O + NAD+ + 2,6-Dodecadienoyl Coenzyme A → 4-cis-decenoyl-CoA + acetyl-CoA + H+ + NADH  (peroxisome)
   Genes: ACAA1 and EHHADH and HSD17B4
   Evidence: PMID 20558530

200. MAR02818, EC 1.3.99.13
   4-cis-decenoyl-CoA + FAD → 2-trans-4-cis-decadienoyl-CoA + FADH2  (peroxisome)
   Genes: ACOX3 or ACOX1
   Evidence: PMID 10407780, 11356167, 8973539, 18536048, 17458872

201. Fatty Acid Beta Oxidation (C10:2->C10:1), Peroxisomal (MAR04974)
   2-trans-4-cis-decadienoyl-CoA + H+ + NADPH → NADP+ + trans-3-decenoyl-CoA  (peroxisome)
   Genes: DECR2
   Evidence: PMID 11514237

202. Beta Oxidation of Long Chain Fatty Acid (MAR01001), EC 4.2.1.74
   (6Z,9Z,12Z,15Z,18Z,21Z)-tetracosahexaenoyl-CoA + CoA + FAD + H2O + NAD+ → (4Z,7Z,10Z,13Z,16Z,19Z)-docosahexaenoyl-CoA + acetyl-CoA + FADH2 + H+ + NADH  (peroxisome)
   Genes: (ACAA1 and HSD17B4 and ACOX1) or (ACAA1 and EHHADH and ACOX1)

203. Beta Oxidation of Long Chain Fatty Acid (MAR00972), EC 4.2.1.74
   (4Z,7Z,10Z,13Z,16Z,19Z)-docosahexaenoyl-CoA + CoA + H2O + NAD+ → acetyl-CoA + H+ + NADH + (5Z,8Z,11Z,14Z,17Z)-eicosapentaenoyl-CoA  (peroxisome)
   Genes: (ACAA1 and HSD17B4 and ACOX1) or (ACAA1 and EHHADH and ACOX1)

204. Beta Oxidation of Long Chain Fatty Acid (MAR01005), EC 4.2.1.74
   CoA + FAD + H2O + hexacosanoyl-CoA + NAD+ → acetyl-CoA + FADH2 + H+ + NADH + tetracosanoyl-CoA  (peroxisome)
   Genes: (ACAA1 and HSD17B4 and ACOX1) or (ACAA1 and EHHADH and ACOX1)

205. Beta Oxidation of Long Chain Fatty Acid (MAR00974), EC 4.2.1.74
   2 CoA + 2 FAD + 2 H2O + 2 NAD+ + tetracosanoyl-CoA → 2 acetyl-CoA + eicosanoyl-CoA + 2 FADH2 + 2 H+ + 2 NADH  (peroxisome)
   Genes: (ACAA1 and HSD17B4 and ACOX1) or (ACAA1 and EHHADH and ACOX1)

206. Beta Oxidation of Long Chain Fatty Acid (MAR00872), EC 4.2.1.74
   CoA + eicosanoyl-CoA + FAD + H2O + NAD+ → acetyl-CoA + FADH2 + H+ + NADH + stearoyl-CoA  (peroxisome)
   Genes: (ACAA1 and HSD17B4 and ACOX1) or (ACAA1 and EHHADH and ACOX1)

207. Beta Oxidation of Long Chain Fatty Acid (MAR00777), EC 2.3.1.16
   CoA + FAD + H2O + NAD+ + stearoyl-CoA → acetyl-CoA + FADH2 + H+ + NADH + palmitoyl-CoA  (peroxisome)
   Genes: (ACAA1 and HSD17B4 and ACOX1) or (ACAA1 and EHHADH and ACOX1)

208. Beta Oxidation of Long Chain Fatty Acid (MAR00759), EC 4.2.1.74
   4 CoA + 4 FAD + 4 H2O + 4 NAD+ + palmitoyl-CoA → 4 acetyl-CoA + 4 FADH2 + 4 H+ + 4 NADH + octanoyl-CoA  (peroxisome)
   Genes: (ACAA1 and HSD17B4 and ACOX1) or (ACAA1 and EHHADH and ACOX1)

209. Palmitoyl Coenzyme A:L-Carnitine O-Palmitoyltransferase (MAR02121), EC 2.3.1.21
   L-carnitine + palmitoyl-CoA ⇌ CoA + L-palmitoylcarnitine  (peroxisome)
   Genes: CPT1A and CPT2
   Evidence: PMID 1735445, 1988962, 2355017, 6361812, 7892212

210. Fatty Acid Beta Oxidation (C16->C14), Peroxisomal (MAR05327)
   CoA + FAD + H2O + NAD+ + palmitoyl-CoA → acetyl-CoA + FADH2 + H+ + myristoyl-CoA + NADH  (peroxisome)
   Genes: ACAA1 and EHHADH and HSD17B4 and ACOX1
   Evidence: PMID 11411544, 7876265

211. Fatty Acid Beta Oxidation (C14->C12), Peroxisomal (MAR05180)
   CoA + FAD + H2O + myristoyl-CoA + NAD+ → acetyl-CoA + FADH2 + H+ + lauroyl-CoA + NADH  (peroxisome)
   Genes: ACAA1 and EHHADH and HSD17B4 and ACOX1
   Evidence: PMID 11411544

212. Fatty Acid Beta Oxidation (C12->C10), Peroxisomal (MAR05097)
   CoA + FAD + H2O + lauroyl-CoA + NAD+ → acetyl-CoA + decanoyl-CoA + FADH2 + H+ + NADH  (peroxisome)
   Genes: ACAA1 and EHHADH and HSD17B4 and ACOX1
   Evidence: PMID 11411544

213. Fatty Acid Beta Oxidation (C10->C8), Peroxisomal (MAR05025)
   CoA + decanoyl-CoA + FAD + H2O + NAD+ → acetyl-CoA + FADH2 + H+ + NADH + octanoyl-CoA  (peroxisome)
   Genes: ACAA1 and EHHADH and HSD17B4 and ACOX1
   Evidence: PMID 11411544

214. Fatty Acid Beta Oxidation (C24->C22), Peroxisomal (MAR05431)
   CoA + FAD + H2O + NAD+ + tetracosanoyl-CoA → acetyl-CoA + docosanoyl-CoA + FADH2 + H+ + NADH  (peroxisome)
   Genes: ACAA1 and EHHADH and HSD17B4 and ACOX1
   Evidence: PMID 2117919

215. Fatty Acid Beta Oxidation (C22->C20), Peroxisomal (MAR05421)
   CoA + docosanoyl-CoA + FAD + H2O + NAD+ → acetyl-CoA + eicosanoyl-CoA + FADH2 + H+ + NADH  (peroxisome)
   Genes: ACAA1 and EHHADH and HSD17B4 and ACOX1
   Evidence: PMID 11124748

216. Transport into the Mitochondria (Carnitine) (MAR01441)
   hexacosanoylcarnitine [cytosol] ⇌ hexacosanoylcarnitine [mitochondria]
   Genes: SLC25A20

217. Heptadecanoate Transport into the Mitochondria (MAR01452), EC 1.1.1.88
   heptadecanoylcarnitine [cytosol] ⇌ heptadecanoylcarnitine [mitochondria]
   Genes: SLC25A20
   Evidence: PMID 14598172

218. Lecithin-Cholesterol Acyltransferase (MAR01475), EC 2.3.1.43
   cholesterol + PC-LD pool → cholesterol-ester pool + 2-lysolecithin pool  (extracellular)
   Genes: LCAT
   Evidence: PMID 11435418, 11966470

219. Transport into the Mitochondria (Carnitine) (MAR01482)
   tetracosanoylcarnitine [cytosol] ⇌ tetracosanoylcarnitine [mitochondria]
   Genes: SLC25A20

220. Transport into the Mitochondria (Carnitine) (MAR01486), EC 4.4.1.5
   (6Z,9Z)-octadecadienoylcarnitine [cytosol] ⇌ (6Z,9Z)-octadecadienoylcarnitine [mitochondria]
   Genes: SLC25A20

221. Transport into the Mitochondria (Carnitine) (MAR01487)
   linoleic-carnitine [cytosol] ⇌ linoleic-carnitine [mitochondria]
   Genes: SLC25A20

222. Transport into the Mitochondria (Carnitine) (MAR01492)
   gamma-linolenoylcarnitine [cytosol] ⇌ gamma-linolenoylcarnitine [mitochondria]
   Genes: SLC25A20

223. Malonyl Coenzyme A-Acp Transacylase, Mitochondrial (MAR01517), EC 2.3.1.39
   malonyl-CoA + [ACP] ⇌ CoA + malonyl-[ACP]  (mitochondria)
   Genes: MCAT
   Evidence: PMID 12882974

224. Transport into the Mitochondria (Carnitine) (MAR01559), EC 1.14.13.39
   (15Z)-tetracosenoylcarnitine [cytosol] ⇌ (15Z)-tetracosenoylcarnitine [mitochondria]
   Genes: SLC25A20

225. Transport into the Cytosol from Peroxisome (Carnitine) (MAR01587)
   O-propanoylcarnitine [peroxisome] → O-propanoylcarnitine [cytosol]
   Evidence: PMID 7654220

226. Transport into the Mitochondria from Cytosol (Carnitine) (MAR01588)
   O-propanoylcarnitine [cytosol] ⇌ O-propanoylcarnitine [mitochondria]
   Genes: SLC25A20
   Evidence: PMID 7654220

227. Pentadecanoate Transport into the Mitochondria (MAR01671), EC 4.2.1.17
   pentadecanoylcarnitine [cytosol] ⇌ pentadecanoylcarnitine [mitochondria]
   Genes: SLC25A20
   Evidence: PMID 14598172

228. Peroxisomal Acyl Coenzyme A Thioesterase (MAR01675)
   H2O + (3R)-phytanoyl-CoA → CoA + H+ + (3R)-phytanic acid  (peroxisome)
   Genes: ACOT2
   Evidence: PMID 10944470

229. Transport into the Mitochondria (Carnitine) (MAR01721), EC 2.4.99.7
   (6Z,9Z,12Z,15Z)-octadecatetraenoylcarnitine [cytosol] ⇌ (6Z,9Z,12Z,15Z)-octadecatetraenoylcarnitine [mitochondria]
   Genes: SLC25A20

230. Transport into the Mitochondria (Carnitine) (MAR01755)
   (9Z,12Z,15Z,18Z,21Z)-tetracosapentaenoylcarnitine [cytosol] ⇌ (9Z,12Z,15Z,18Z,21Z)-tetracosapentaenoylcarnitine [mitochondria]
   Genes: SLC25A20

231. Transport into the Mitochondria (Carnitine) (MAR01763), EC 3.6.1.15
   (6Z,9Z,12Z,15Z,18Z)-tetracosapentaenoylcarnitine [cytosol] ⇌ (6Z,9Z,12Z,15Z,18Z)-tetracosapentaenoylcarnitine [mitochondria]
   Genes: SLC25A20

232. Transport into the Mitochondria (Carnitine) (MAR01775)
   (9Z,12Z,15Z,18Z)-tetracosatetraenoylcarnitine [cytosol] ⇌ (9Z,12Z,15Z,18Z)-tetracosatetraenoylcarnitine [mitochondria]
   Genes: SLC25A20

233. Transport into the Mitochondria (Carnitine) (MAR01799), EC 1.11.1.7
   (5Z,8Z,11Z,14Z,17Z)-eicosapentaenoylcarnitine [cytosol] ⇌ (5Z,8Z,11Z,14Z,17Z)-eicosapentaenoylcarnitine [mitochondria]
   Genes: SLC25A20

234. Transport into the Mitochondria (Carnitine) (MAR01814), EC 2.7.1.28
   tetradecenoylcarnitine(5) [cytosol] ⇌ tetradecenoylcarnitine(5) [mitochondria]
   Genes: SLC25A20

235. Long-Chain-Fatty-Acid---Coa Ligase (MAR02310), EC 6.2.1.3
   ATP + CoA + palmitolate → AMP + PPi + (2E)-hexadecenoyl-CoA  (endoplasmic reticulum)
   Genes: ACSL4 or ACSL3 or ACSBG2 or SLC27A2 or ACSL1 or ACSL6 or ACSL5
   Evidence: PMID 8584017

236. Long-Chain-Fatty-Acid---Coa Ligase (MAR02313), EC 6.2.1.3
   ATP + CoA + 8 H+ + stearidonic acid → AMP + PPi + stearoyl-CoA  (endoplasmic reticulum)
   Genes: ACSL4 or ACSL3 or ACSBG2 or SLC27A2 or ACSL1 or ACSL6 or ACSL5
   Evidence: PMID 8584017

237. Long-Chain-Fatty-Acid---Coa Ligase (MAR02314), EC 6.2.1.3
   ATP + CoA + linolenate → AMP + gamma-linolenoyl-CoA + PPi  (endoplasmic reticulum)
   Genes: ACSL4 or ACSL3 or ACSBG2 or SLC27A2 or ACSL1 or ACSL6 or ACSL5
   Evidence: PMID 8584017

238. MAR03393, EC 3.3.2.9
   gamma-linolenoyl-CoA + H+ + malonyl-CoA → CO2 + CoA + 3-oxo-dihomo-gamma-linolenoyl-CoA  (endoplasmic reticulum)
   Genes: ELOVL5 or ELOVL1 or ELOVL6 or ELOVL2
   Evidence: PMID 10970790

239. Long-Chain-Acyl Coenzyme A Dehydrogenase (MAR02381), EC 2.3.1.86
   3-oxooleoyl-CoA + CoA → acetyl-CoA + palmitoleoyl-CoA  (mitochondria)
   Genes: HADHB or ACAA2

240. 3-Hydroxyacyl Coenzyme A Dehydrogenase (MAR02492), EC 1.1.1.35
   NAD+ + (3S)-3-hydroxylinoleoyl-CoA ⇌ H+ + NADH + 3-oxolinoleoyl-CoA  (cytosol)
   Evidence: PMID 7846063

241. Long-Chain-Fatty-Acid- Coenzyme A Ligase (MAR02786), EC 6.2.1.3
   ATP + CoA + linoleate → AMP + linoleoyl-CoA + PPi  (mitochondria)
   Genes: ACSL4 or ACSL3 or ACSL1 or ACSL6 or ACSL5
   Evidence: PMID 10479480, 10675551, 11707336, 9784915

242. Beta Oxidation of Fatty Acid (MAR00785), EC 4.2.1.74
   5 CoA + 3 FAD + 5 H2O + linoleoyl-CoA + 5 NAD+ → 5 acetyl-CoA + 3 FADH2 + 5 H+ + 5 NADH + octanoyl-CoA  (mitochondria)
   Genes: ACADM or ACADS

243. Fatty Acid Beta Oxidation (C18:2->C18:2Oh), Mitochondrial (MAR05357)
   FAD + H2O + linoleoyl-CoA → FADH2 + 3-Hydroxyoctadecadienoyl Coenzyme A  (mitochondria)
   Genes: ACADVL and HADHA
   Evidence: PMID 9510849

244. Transport of 3-Hydroxyoctadecadienoyl Coenzyme A from Mitochondria into Cytosol (MAR06688)
   3-Hydroxyoctadecadienoyl Coenzyme A [mitochondria] ⇌ 3-Hydroxyoctadecadienoyl Coenzyme A [cytosol]
   Genes: DBI
   Evidence: PMID 20511713, 11859412, 16908521, 8001684

245. Long-Chain-Fatty-Acid- Coenzyme A Ligase (MAR02802), EC 6.2.1.3
   ATP + CoA + linoleate → AMP + linoleoyl-CoA + PPi  (peroxisome)
   Genes: ACSL4 or ACSL3 or SLC27A2 or ACSL1 or ACSL6 or ACSL5
   Evidence: PMID 10479480, 10675551, 11707336, 9784915

246. Palmitoyl Coenzyme A:L-Carnitine O-Palmitoyltransferase (MAR02122), EC 2.3.1.21
   L-carnitine + linoleoyl-CoA → CoA + linoleic-carnitine  (peroxisome)
   Genes: CPT1A and CPT2
   Evidence: PMID 1735445, 1988962, 2355017, 6361812, 7892212

247. 3-Hydroxyacyl Coenzyme A Dehydrogenase (MAR02820), EC 1.1.1.35
   NAD+ + (3S)-3-hydroxy-cis,cis-palmito-7,10-dienoyl-CoA ⇌ H+ + NADH + 3-oxo-cis,cis-7,10-hexadecadienoyl-CoA  (cytosol)
   Evidence: PMID 10407780, 7775433

248. 3-Hydroxyacyl Coenzyme A Dehydrogenase (MAR02826), EC 1.1.1.35
   NAD+ + 3(S)-hydroxy-(5Z,8Z)-tetradecadienoyl-CoA ⇌ H+ + NADH + 3-oxo-cis,cis-5,8-tetradecadienoyl-CoA  (cytosol)
   Evidence: PMID 11451959

249. 3-Hydroxyacyl Coenzyme A Dehydrogenase (MAR02828), EC 1.1.1.35
   NAD+ + (3S)-3-hydroxydodec-cis-6-enoyl-CoA ⇌ H+ + NADH + 3-oxolaur-6-cis-enoyl-CoA  (cytosol)
   Evidence: PMID 11451959

250. 3-Hydroxyacyl Coenzyme A Dehydrogenase (MAR03266), EC 1.1.1.35
   NAD+ + (S)-3-hydroxypalmitoleoyl-CoA ⇌ H+ + NADH + 3-oxopalmitoleoyl-CoA  (cytosol)
   Evidence: PMID 11427448, 7923814, 8319713, 9920399

251. 3-Hydroxyacyl Coenzyme A Dehydrogenase (MAR03267), EC 1.1.1.35
   NAD+ + cis-(3S)-hydroxytetradec-7-enoyl-CoA ⇌ H+ + NADH + 3-oxomyrist-7-enoyl-CoA  (cytosol)
   Evidence: PMID 11427448, 7923814, 8319713, 9920399

252. 3-Hydroxyacyl Coenzyme A Dehydrogenase (MAR03268), EC 1.1.1.35
   NAD+ + 3(S)-3-Hydroxydodecen-(5Z)-Oyl Coenzyme A ⇌ H+ + NADH + 3-Oxolaur-Cis-5-Enoyl Coenzyme A  (cytosol)
   Evidence: PMID 11427448

253. Long-Chain-Fatty-Acid- Coenzyme A Ligase (MAR03273), EC 6.2.1.3
   ATP + CoA + palmitolate → AMP + palmitoleoyl-CoA + PPi  (mitochondria)
   Genes: ACSL4 or ACSL3 or ACSL1 or ACSL6 or ACSL5
   Evidence: PMID 10479480, 9784915

254. Long-Chain-Fatty-Acid- Coenzyme A Ligase (MAR03274), EC 6.2.1.3
   ATP + CoA + palmitolate → AMP + palmitoleoyl-CoA + PPi  (peroxisome)
   Genes: ACSL4 or ACSL3 or SLC27A2 or ACSL1 or ACSL6 or ACSL5
   Evidence: PMID 10479480, 9784915

255. MAR03291, EC 1.3.99.3
   FADH2 + Trans,Cis-Dodeca-2,5-Dienoyl Coenzyme A ⇌ (5Z)-dodecenoyl-CoA + FAD  (mitochondria)
   Genes: ACADL or ACADM or ACOX1 or ACADSB
   Evidence: PMID 1047780, 11135616, 8973539

256. MAR03295, EC 1.3.99.3
   FADH2 + Trans,Cis-Dodeca-2,5-Dienoyl Coenzyme A ⇌ (5Z)-dodecenoyl-CoA + FAD  (peroxisome)
   Genes: ACOX3 or ACOX1
   Evidence: PMID 1047780, 11135616, 8973539

257. Enoyl Coenzyme A Hydratase (MAR03297), EC 4.2.1.17
   H2O + Trans,Cis-Dodeca-2,5-Dienoyl Coenzyme A ⇌ 3(S)-3-Hydroxydodecen-(5Z)-Oyl Coenzyme A  (mitochondria)
   Genes: HADHA or ECHS1 or HADHB
   Evidence: PMID 10407780, 7923814, 9568246, 9920399

258. 3-Hydroxyacyl Coenzyme A Dehydrogenase (MAR03269), EC 1.1.1.35
   NAD+ + 3(S)-3-Hydroxydodecen-(5Z)-Oyl Coenzyme A ⇌ H+ + NADH + 3-Oxolaur-Cis-5-Enoyl Coenzyme A  (mitochondria)
   Genes: HADHA or HSD17B10
   Evidence: PMID 11427448

259. Enoyl Coenzyme A Hydratase (MAR03299), EC 4.2.1.17
   H2O + Trans,Cis-Dodeca-2,5-Dienoyl Coenzyme A ⇌ 3(S)-3-Hydroxydodecen-(5Z)-Oyl Coenzyme A  (peroxisome)
   Genes: EHHADH
   Evidence: PMID 10407780, 7923814, 9568246, 9920399

260. 3-Hydroxyacyl Coenzyme A Dehydrogenase (MAR03270), EC 1.1.1.35
   NAD+ + 3(S)-3-Hydroxydodecen-(5Z)-Oyl Coenzyme A ⇌ H+ + NADH + 3-Oxolaur-Cis-5-Enoyl Coenzyme A  (peroxisome)
   Genes: EHHADH or HSD17B4
   Evidence: PMID 11427448

261. Acyl Coenzyme A Oxidase (MAR03371), EC 1.3.3.6
   cis,cis-myristo-5,8-dienoyl-CoA + O2 → H2O2 + trans-2-cis,cis-5,8-tetradecatrienoyl-CoA  (mitochondria)
   Genes: ACOX1
   Evidence: PMID 10407780, 7775433

262. Dodecenoyl Coenzyme A Isomerase (MAR03374), EC 5.3.3.8
   trans-2-cis,cis-5,8-tetradecatrienoyl-CoA ⇌ (3E,5Z,8Z)-Tetradecatrienoyl Coenzyme A  (mitochondria)
   Genes: ECI1 or ECI2
   Evidence: PMID 10407780, 7775433

263. MAR03376, EC 2.3.1.16
   (3E,5Z,8Z)-Tetradecatrienoyl Coenzyme A ⇌ Trans-2-Cis,Cis-4,8-Tetradecatrienoyl Coenzyme A  (mitochondria)
   Genes: ECH1
   Evidence: PMID 10407780, 7775433

264. 2,4-Dienoyl Coenzyme A Reductase (NADPH) (MAR03377), EC 1.3.1.34
   H+ + NADPH + Trans-2-Cis,Cis-4,8-Tetradecatrienoyl Coenzyme A ⇌ NADP+ + Trans-3-Cis-8-Tetradecadienoyl Coenzyme A  (mitochondria)
   Genes: DECR1
   Evidence: PMID 10407780, 7775433

265. Dodecenoyl Coenzyme A Isomerase (MAR03378), EC 5.3.3.8
   Trans-2-Cis-8-Tetradecadienoyl Coenzyme A ⇌ Trans-3-Cis-8-Tetradecadienoyl Coenzyme A  (mitochondria)
   Genes: ECI1 or ECI2
   Evidence: PMID 10407780, 7775433

266. Enoyl Coenzyme A Hydratase (MAR03379), EC 4.2.1.17
   H2O + Trans-2-Cis-8-Tetradecadienoyl Coenzyme A ⇌ (3S)-3-Hydroxy-Cis-8-Tetradecenoyl Coenzyme A  (mitochondria)
   Genes: HADHA or ECHS1 or HADHB
   Evidence: PMID 10407780, 7775433

267. 3-Hydroxyacyl Coenzyme A Dehydrogenase (MAR03380), EC 1.1.1.35
   NAD+ + (3S)-3-Hydroxy-Cis-8-Tetradecenoyl Coenzyme A ⇌ H+ + NADH + 3-Oxo-Cis-8-Tetradecenoyl Coenzyme A  (mitochondria)
   Genes: HADHA or HSD17B10
   Evidence: PMID 10407780, 7775433

268. Phytanate- Coenzyme A Ligase (MAR03388), EC 6.2.1.24
   ATP + CoA + (3S)-phytanic acid → AMP + PPi + 3(S)-Phytanoyl Coenzyme A  (cytosol)
   Evidence: PMID 11356164

269. Phytanate- Coenzyme A Ligase (MAR03389), EC 6.2.1.24
   ATP + CoA + (3S)-phytanic acid → AMP + PPi + 3(S)-Phytanoyl Coenzyme A  (peroxisome)
   Genes: SLC27A2
   Evidence: PMID 11356164

270. Phytanoyl Coenzyme A Dioxygenase (MAR03384), EC 1.14.11.18
   AKG + O2 + 3(S)-Phytanoyl Coenzyme A → CO2 + succinate + 3(S)-2-Hydroxyphytanoyl Coenzyme A  (peroxisome)
   Genes: PHYH
   Evidence: PMID 8954107

271. MAR03385, EC 1.2.1.3
   3(S)-2-Hydroxyphytanoyl Coenzyme A ⇌ 2(S)-pristanal + formyl-CoA  (peroxisome)
   Genes: HACL1
   Evidence: PMID 10468558

272. Long-Chain-Aldehyde Dehydrogenase (MAR03386), EC 1.2.1.48
   2(S)-pristanal + H2O + NAD+ ⇌ 2 H+ + NADH + (2S)-pristanic acid  (peroxisome)
   Genes: ALDH3A2
   Evidence: PMID 11356164, 9662422

273. Long-Chain-Fatty-Acid- Coenzyme A Ligase (MAR03387), EC 6.2.1.3
   ATP + CoA + (2S)-pristanic acid → (2S)-pristanoyl-CoA + AMP + PPi  (peroxisome)
   Genes: ACSL4 or ACSBG1 or ACOT2 or ACSL3 or ACSBG2 or SLC27A2 or ACSL1 or ACSL6 or ACOT4 or ACSL5
   Evidence: PMID 11060359, 11356164

274. Fatty Acid Activation (C15), Peroxisomal (MAR05183)
   ATP + CoA + (2S)-pristanic acid → AMP + PPi + Pristanoyl Coenzyme A  (peroxisome)
   Genes: SLC27A2
   Evidence: PMID 11591435, 10198260

275. Peroxisomal Lumped Long Chain Fatty Acid Oxidation (MAR01600), EC 3.1.4.17
   3 CoA + 2 FAD + 3 H2O + 3 NAD+ + Pristanoyl Coenzyme A → acetyl-CoA + 2 FADH2 + 5 H+ + 3 NADH + 2 propanoyl-CoA + 4,8-Dimethylnonanoyl Coenzyme A  (peroxisome)
   Genes: ACAA1 and ACOX3 and EHHADH and HSD17B4
   Evidence: PMID 11591435, 12814641, 15599942, 1679347, 7487879, 8188243

276. Carnitine Dimethyl Nonanoyl Transferase, Revsible, Peroxisomal (MAR00139), EC 2.3.1.7
   L-carnitine + 4,8-Dimethylnonanoyl Coenzyme A ⇌ CoA + 4,8-dimethylnonanoylcarnitine  (peroxisome)
   Genes: CROT or CRAT
   Evidence: PMID 15464416, 7829107

277. Peroxisomal Acyl Coenzyme A Thioesterase (MAR01674)
   H2O + Pristanoyl Coenzyme A → CoA + H+ + (2S)-pristanic acid  (peroxisome)
   Genes: ACOT2
   Evidence: PMID 10944470

278. Fatty Acid Beta Oxidation (C15Br->C13Br), Peroxisomal (MAR05184)
   CoA + FAD + H2O + NAD+ + Pristanoyl Coenzyme A → 4,8,12-trimethyltridecanoyl-CoA + FADH2 + H+ + NADH + propanoyl-CoA  (peroxisome)
   Genes: ACAA1 and ACOX3 and EHHADH and HSD17B4
   Evidence: PMID 11591435

279. Fatty Acid Beta Oxidation (C13Br->C11Br), Peroxisomal (MAR05108)
   4,8,12-trimethyltridecanoyl-CoA + CoA + FAD + H2O + NAD+ → acetyl-CoA + FADH2 + H+ + NADH + 2,6,10-Trimethyl Undecanoyl Coenzyme A  (peroxisome)
   Genes: ACAA1 and ACOX3 and EHHADH and HSD17B4
   Evidence: PMID 11591435

280. Fatty Acid Beta Oxidation (C11Br->C9Br), Peroxisomal (MAR05028)
   CoA + FAD + H2O + NAD+ + 2,6,10-Trimethyl Undecanoyl Coenzyme A → FADH2 + H+ + NADH + propanoyl-CoA + 4,8-Dimethylnonanoyl Coenzyme A  (peroxisome)
   Genes: ACAA1 and ACOX3 and EHHADH and HSD17B4
   Evidence: PMID 11591435

281. MAR03390, EC 1.14.13.30
   (2R)-pristanic acid + ATP + CoA → AMP + PPi + (2R)-pristanoyl-CoA  (cytosol)
   Evidence: PMID 11356164

282. MAR03394, EC 3.3.2.9
   H+ + NADPH + trans-2-cis,cis,cis-8,11,14-eicosatetraenoyl-CoA ⇌ dihomo-gamma-linolenoyl-CoA + NADP+  (endoplasmic reticulum)
   Genes: ELOVL1
   Evidence: PMID 10970790

283. MAR03494
   dihomo-gamma-linolenoyl-CoA + H+ + malonyl-CoA → CO2 + CoA + 3-oxo-docosa-cis,cis,cis-10,13,16-trienoyl-CoA  (endoplasmic reticulum)
   Genes: ELOVL5 or ELOVL1 or ELOVL6 or ELOVL2
   Evidence: PMID 10970790

284. MAR03495, EC 6.2.1.3
   H+ + NADPH + 3-oxo-docosa-cis,cis,cis-10,13,16-trienoyl-CoA ⇌ NADP+ + 3(S)-hydroxy-10,13,16-all-cis-docosatrienoyl-CoA  (endoplasmic reticulum)
   Genes: ELOVL1
   Evidence: PMID 10970790

285. MAR03496, EC 1.3.1.70
   3(S)-hydroxy-10,13,16-all-cis-docosatrienoyl-CoA ⇌ H2O + trans,cis,cis,cis-2,10,13,16-docosatetraenoyl-CoA  (endoplasmic reticulum)
   Genes: ELOVL1
   Evidence: PMID 10970790

286. MAR03497, EC 2.3.1.16
   H+ + NADPH + trans,cis,cis,cis-2,10,13,16-docosatetraenoyl-CoA ⇌ 10,13,16-docosatrienoyl-CoA + NADP+  (endoplasmic reticulum)
   Genes: ELOVL1
   Evidence: PMID 10970790

287. MAR03399, EC 3.3.2.9
   (6Z,9Z,12Z,15Z)-octadecatetraenoyl-CoA + H+ + malonyl-CoA → CO2 + CoA + 3-keto-eicosa-8,11,14,17-all-cis-tetraenoyl-CoA  (endoplasmic reticulum)
   Genes: ELOVL5 or ELOVL1 or ELOVL6 or ELOVL2
   Evidence: PMID 10970790

288. MAR03401, EC 3.1.3.59
   H+ + NADPH + 3-keto-eicosa-8,11,14,17-all-cis-tetraenoyl-CoA ⇌ NADP+ + 3(S)-hydroxy-all-cis-8,11,14,17-eicosatetraenoyl-CoA  (endoplasmic reticulum)
   Genes: ELOVL1
   Evidence: PMID 10970790

289. MAR03402
   3(S)-hydroxy-all-cis-8,11,14,17-eicosatetraenoyl-CoA ⇌ H2O + eicosa-(2E,8Z,11Z,14Z,17Z)-pentaenoyl-CoA  (endoplasmic reticulum)
   Genes: ELOVL1
   Evidence: PMID 10970790

290. MAR03395
   H+ + NADPH + eicosa-(2E,8Z,11Z,14Z,17Z)-pentaenoyl-CoA ⇌ (8Z,11Z,14Z,17Z)-eicosatetraenoyl-CoA + NADP+  (endoplasmic reticulum)
   Genes: ELOVL1
   Evidence: PMID 10970790

291. MAR03500
   (8Z,11Z,14Z,17Z)-eicosatetraenoyl-CoA + H+ + malonyl-CoA → CO2 + CoA + 3-oxo-docosa-10,13,16,19-all-cis-tetraenoyl-CoA  (endoplasmic reticulum)
   Genes: ELOVL5 or ELOVL1 or ELOVL6 or ELOVL2
   Evidence: PMID 10970790

292. MAR03502, EC 6.2.1.3
   H+ + NADPH + 3-oxo-docosa-10,13,16,19-all-cis-tetraenoyl-CoA ⇌ NADP+ + 3(S)-hydroxy-docosa-10,13,16,19-all-cis-tetraenoyl-CoA  (endoplasmic reticulum)
   Genes: ELOVL1
   Evidence: PMID 10970790

293. MAR03504
   3(S)-hydroxy-docosa-10,13,16,19-all-cis-tetraenoyl-CoA ⇌ H2O + trans,cis,cis,cis,cis-2,10,13,16,19-docosapentaenoyl-CoA  (endoplasmic reticulum)
   Genes: ELOVL1
   Evidence: PMID 10970790

294. MAR03499, EC 1.1.1.35
   H+ + NADPH + trans,cis,cis,cis,cis-2,10,13,16,19-docosapentaenoyl-CoA ⇌ 10,13,16,19-docosatetraenoyl-CoA + NADP+  (endoplasmic reticulum)
   Genes: ELOVL1
   Evidence: PMID 10970790

295. MAR03516
   10,13,16,19-docosatetraenoyl-CoA + H+ + malonyl-CoA → CO2 + CoA + 3-oxo-tetracosa-12,15,18,21-all-cis-tetraenoyl-CoA  (endoplasmic reticulum)
   Genes: ELOVL5 or ELOVL1 or ELOVL6 or ELOVL2
   Evidence: PMID 10970790

296. MAR03518
   H+ + NADPH + 3-oxo-tetracosa-12,15,18,21-all-cis-tetraenoyl-CoA ⇌ NADP+ + 3(S)-hydroxy-tetracosa-12,15,18,21-all-cis-tetraenoyl-CoA  (endoplasmic reticulum)
   Genes: ELOVL1
   Evidence: PMID 10970790